Cardiolipin Biosynthesis CL(16:0/14:0/18:0/18:4(6Z,9Z,12Z,15Z)) (SMP0280067)

Organism: Mus musculus
Category: Metabolite Pathway / Metabolic

Summary:
Cardiolipin (CL) is an important component of the inner mitochondrial membrane where it constitutes about 20% of the total lipid composition. It is essential for the optimal function of numerous enzymes that are involved in mitochondrial energy metabolism (Wikipedia). Cardiolipin biosynthesis occurs mainly in the mitochondria, but there also exists an alternative synthesis route for CDP-diacylglycerol that takes place in the endoplasmic reticulum. This second route may supplement this pathway. All membrane-localized enzymes are coloured dark green in the image. First, dihydroxyacetone phosphate (or glycerone phosphate) from glycolysis is used by the cytosolic enzyme glycerol-3-phosphate dehydrogenase [NAD(+)] to synthesize sn-glycerol 3-phosphate. Second, the mitochondrial outer membrane enzyme glycerol-3-phosphate acyltransferase esterifies an acyl-group to the sn-1 position of sn-glycerol 3-phosphate to form 1-acyl-sn-glycerol 3-phosphate (lysophosphatidic acid or LPA). Third, the enzyme 1-acyl-sn-glycerol-3-phosphate acyltransferase converts LPA into phosphatidic acid (PA or 1,2-diacyl-sn-glycerol 3-phosphate) by esterifying an acyl-group to the sn-2 position of the glycerol backbone. PA is then transferred to the inner mitochondrial membrane to continue cardiolipin synthesis. Fourth, magnesium-dependent phosphatidate cytidylyltransferase catalyzes the conversion of PA into CDP-diacylglycerol. Fifth, CDP-diacylglycerol--glycerol-3-phosphate 3-phosphatidyltransferase synthesizes phosphatidylglycerophosphate (PGP). Sixth, phosphatidylglycerophosphatase and protein-tyrosine phosphatase dephosphorylates PGP to form phosphatidylglycerol (PG). Last, cardiolipin synthase catalyzes the synthesis of cardiolipin by transferring a phosphatidyl group from a second CDP-diacylglycerol to PG. It requires a divalent metal cation cofactor.

Reactions among these elements:
1. Dihydroxyacetone phosphate + NADH => Glycerol 3-phosphate + NAD; enzyme: Glycerol-3-phosphate dehydrogenase [NAD(+)], cytoplasmic (Gpd1)

Proteins:
Glycerol-3-phosphate dehydrogenase [NAD(+)], cytoplasmic (Gpd1, P13707); Glycerol-3-phosphate dehydrogenase [NAD(+)], cytoplasmic (Gpd1, Q5DTS5); 1-Acyl-sn-glycerol-3-phosphate acyltransferase epsilon (Agpat5, Q9D1E8); 1-acyl-sn-glycerol-3-phosphate acyltransferase epsilon (Agpat5, Q8CGN6); Phosphatidate cytidylyltransferase 2 (Cds2, Q99L43); Phosphatidate cytidylyltransferase 2 (Cds2, Q6NSU1); CDP-diacylglycerol--glycerol-3-phosphate 3-phosphatidyltransferase, mitochondrial (Pgs1, Q8BHF7); CDP-diacylglycerol--glycerol-3-phosphate 3-phosphatidyltransferase, mitochondrial (Pgs1, Q8R4R7); Phosphatidylglycerophosphatase and protein-tyrosine phosphatase 1 (Ptpmt1, Q66GT5); Phosphatidylglycerophosphatase and protein-tyrosine phosphatase 1 (Ptpmt1, Q9D622); Glycerol-3-phosphate acyltransferase; Cardiolipin synthase

Genes in the diagram:
Gpam, Crls1

Metabolites:
CDP-DG(16:0/14:0); Coenzyme A; Cytidine monophosphate; Cytidine triphosphate; Dihydroxyacetone phosphate; Glycerol 3-phosphate; Hydrogen Ion; LysoPA(16:0/0:0); NAD; NADH; PA(16:0/14:0); PG(16:0/16:0); PGP(16:0/14:0); Phosphate; Pyrophosphate; Tetradecanoyl-CoA ; Water

References:
PMID 3027100, PMID 3755721, PMID 3015943, PMID 1721057, PMID 16682971, PMID 16141072